Path2Models BMID000000141568: Fatty acid degradation
Organism: Gluconacetobacter diazotrophicus (strain ATCC 49037 / DSM 5601 / PAl5)
12 reactions and 31 genes.
The model assigns no subsystems; reactions are grouped by the KEGG pathway of their KEGG reaction, so a group may be only a fragment of its pathway. Arrows are two-way because the pipeline did not curate directions.

reaction | equation | compartment | EC | gene rule | PMID
MNXR1863_i: (S)-3-Hydroxybutanoyl-CoA hydro-lyase | H2O + crotonoyl-CoA(4-) ⇌ (S)-3-hydroxybutanoyl-CoA(4-) | intracellular | 4.2.1.-, 4.2.1.116, 4.2.1.17, 4.2.1.55 | GDI_1243 or MetaCyc_GJPS_326_MONOMER or MetaCyc_GJPS_686_MONOMER or MetaCyc_GJPS_1265_MONOMER | -
MNXR343_i: butanoyl-CoA:acetyl-CoA C-butanoyltransferase | CoA + 3-oxohexanoyl-CoA ⇌ acetyl-CoA(4-) + butanoyl-CoA | intracellular | 2.3.1.155, 2.3.1.16, 2.3.1.9 | GDI_1240 | -
MNXR341_i: Acetyl-CoA:acetyl-CoA C-acetyltransferase | CoA + acetoacetyl-CoA(4-) ⇌ 2 acetyl-CoA(4-) | intracellular | 2.3.1.16, 2.3.1.9 | GDI_1240 | -
MNXR1866_i: (S)-Hydroxyhexanoyl-CoA hydro-lyase | H2O + trans-hex-2-enoyl-CoA ⇌ (S)-3-hydroxyhexanoyl-CoA | intracellular | 4.2.1.-, 4.2.1.17, 4.2.1.74 | GDI_1243 | -
MNXR1867_i: (S)-Hydroxyoctanoyl-CoA hydro-lyase | H2O + trans-oct-2-enoyl-CoA ⇌ (S)-3-hydroxyoctanoyl-CoA | intracellular | 4.2.1.17, 4.2.1.74 | GDI_1243 | -
MNXR1868_i: (S)-Hydroxydecanoyl-CoA hydro-lyase | H2O + trans-dec-2-enoyl-CoA ⇌ (S)-3-hydroxydecanoyl-CoA | intracellular | 4.2.1.17, 4.2.1.74 | GDI_1243 or MetaCyc_GJPS_326_MONOMER or MetaCyc_GJPS_1265_MONOMER | -
MNXR1869_i: (S)-3-Hydroxydodecanoyl-CoA hydro-lyase | H2O + trans-dodec-2-enoyl-CoA(4-) ⇌ (S)-3-hydroxylauroyl-CoA | intracellular | 4.2.1.17, 4.2.1.74 | GDI_1243 | -
MNXR1870_i: (S)-3-Hydroxytetradecanoyl-CoA hydro-lyase | H2O + trans-tetradec-2-enoyl-CoA ⇌ (S)-3-hydroxytetradecanoyl-CoA | intracellular | 4.2.1.17, 4.2.1.74 | GDI_1243 | -
MNXR1871_i: (S)-3-Hydroxyhexadecanoyl-CoA hydro-lyase | H2O + (E)-hexadec-2-enoyl-CoA ⇌ (S)-3-hydroxypalmitoyl-CoA | intracellular | 4.2.1.17, 4.2.1.74 | GDI_1243 | -
MNXR2003_i: Palmitate:CoA ligase (AMP-forming) | diphosphate(3-) + AMP + palmitoyl-CoA ⇌ palmitate + CoA + ATP | intracellular | 6.2.1.12, 6.2.1.3 | MetaCyc_GJPS_2972_MONOMER | -
MNXR5765_i: primary_alcohol:NAD+ oxidoreductase | H(+) + NADH(2-) + aldehyde ⇌ NAD(+) + a primary alcohol | intracellular | 1.1.1.1, 1.1.1.71 | GDI_0902 or GDI_1852 or GDI_2473 or MetaCyc_GJPS_165_MONOMER or MetaCyc_GJPS_871_MONOMER or MetaCyc_GJPS_913_MONOMER or MetaCyc_GJPS_1554_MONOMER or MetaCyc_GJPS_1820_MONOMER or MetaCyc_GJPS_1886_MONOMER or MetaCyc_GJPS_2077_MONOMER or MetaCyc_GJPS_2078_MONOMER or MetaCyc_GJPS_2496_MONOMER or MetaCyc_GJPS_2514_MONOMER or MetaCyc_GJPS_3338_MONOMER | -
MNXR5569_i: Aldehyde:NAD+ oxidoreductase | H2O + aldehyde + NAD(+) ⇌ 2 H(+) + NADH(2-) + fatty acid anion | intracellular | 1.2.1.3, 1.2.1.5 | GDI_0311 or GDI_0461 or GDI_0640 or GDI_0816 or MetaCyc_GJPS_317_MONOMER or MetaCyc_GJPS_467_MONOMER or MetaCyc_GJPS_647_MONOMER or MetaCyc_GJPS_827_MONOMER or MetaCyc_GJPS_1309_MONOMER or MetaCyc_GJPS_1553_MONOMER or MetaCyc_GJPS_3340_MONOMER | -